# Cardiolipin Biosynthesis CL(20:2(11Z,14Z)/20:5(5Z,8Z,11Z,14Z,17Z)/18:0/22:5(4Z,7Z,10Z,13Z,16Z)) (SMP0337472)

Organism: Mus musculus
Category: Metabolite Pathway / Metabolic

## Description
Cardiolipin (CL) is an important component of the inner mitochondrial membrane where it constitutes about 20% of the total lipid composition. It is essential for the optimal function of numerous enzymes that are involved in mitochondrial energy metabolism (Wikipedia). Cardiolipin biosynthesis occurs mainly in the mitochondria, but there also exists an alternative synthesis route for CDP-diacylglycerol that takes place in the endoplasmic reticulum. This second route may supplement this pathway. All membrane-localized enzymes are coloured dark green in the image. First, dihydroxyacetone phosphate (or glycerone phosphate) from glycolysis is used by the cytosolic enzyme glycerol-3-phosphate dehydrogenase [NAD(+)] to synthesize sn-glycerol 3-phosphate. Second, the mitochondrial outer membrane enzyme glycerol-3-phosphate acyltransferase esterifies an acyl-group to the sn-1 position of sn-glycerol 3-phosphate to form 1-acyl-sn-glycerol 3-phosphate (lysophosphatidic acid or LPA). Third, the enzyme 1-acyl-sn-glycerol-3-phosphate acyltransferase converts LPA into phosphatidic acid (PA or 1,2-diacyl-sn-glycerol 3-phosphate) by esterifying an acyl-group to the sn-2 position of the glycerol backbone. PA is then transferred to the inner mitochondrial membrane to continue cardiolipin synthesis. Fourth, magnesium-dependent phosphatidate cytidylyltransferase catalyzes the conversion of PA into CDP-diacylglycerol. Fifth, CDP-diacylglycerol--glycerol-3-phosphate 3-phosphatidyltransferase synthesizes phosphatidylglycerophosphate (PGP). Sixth, phosphatidylglycerophosphatase and protein-tyrosine phosphatase dephosphorylates PGP to form phosphatidylglycerol (PG). Last, cardiolipin synthase catalyzes the synthesis of cardiolipin by transferring a phosphatidyl group from a second CDP-diacylglycerol to PG. It requires a divalent metal cation cofactor.

## References
PMID 3027100, PMID 3755721, PMID 3015943, PMID 1721057, PMID 16682971, PMID 16141072